One subsystem of BC (cumbof/muODE), a genome-scale metabolic model of an organism or community that the file does not name: 9 reactions and 5 genes.

- ATP + Nicotinamide ribonucleotide <=> NAD + PPi in the cytosol. ATP:nicotinamide-nucleotide adenylyltransferase (EC 2.7.7.18), encoded by CP022412_2_3524.
- H2O + O2 + L-Aspartate => NH3 + Oxaloacetate + H2O2 in the cytosol. L-Aspartic acid:oxygen oxidoreductase (deaminating) (EC 1.4.3.16), encoded by CP022412_2_705.
- O2 + L-Aspartate => H+ + H2O2 + Iminoaspartate in the cytosol. L-aspartate:oxygen oxidoreductase (EC 1.4.3.16), encoded by CP022412_2_705.
- Iminoaspartate + Glycerone-phosphate => 2 H2O + Phosphate + Quinolinate in the cytosol. glycerone phosphate:iminosuccinate alkyltransferase (cyclizing) (EC 2.5.1.72), encoded by CP022412_2_663.
- H+ + PRPP + Quinolinate => CO2 + PPi + Nicotinate ribonucleotide in the cytosol. Nicotinate-nucleotide:pyrophosphate phosphoribosyltransferase (carboxylating) (EC 2.4.2.19), encoded by CP022412_2_3159.
- ATP + Nicotinate ribonucleotide <=> PPi + Deamido-NAD in the cytosol. ATP:nicotinamide-nucleotide adenylyltransferase (EC 2.7.7.18), encoded by CP022412_2_3524.
- ATP + NH3 + Deamido-NAD => 2 H+ + NAD + AMP + PPi in the cytosol. deamido-NAD+:ammonia ligase (AMP-forming) (EC 6.3.5.1), encoded by CP022412_2_1948.
- H2O + ATP + L-Glutamine + Deamido-NAD => 2 H+ + NAD + AMP + L-Glutamate + PPi in the cytosol. Deamido-NAD+:L-glutamine amido-ligase (AMP-forming) (EC 6.3.5.1), encoded by CP022412_2_1948.
- L-Aspartate + Fumarate => H+ + Succinate + Iminoaspartate in the cytosol. L-aspartate : fumarate oxidoreductase (deaminating) (EC 1.4.3.16), encoded by CP022412_2_705.

Subsystem: NAD de novo biosynthesis I (from aspartate)